Organism: Mus musculus
Category: Metabolite Pathway / Metabolic
Propagated by homology from SMP0034013

## Summary
A triglyceride (TG, triacylglycerol, TAG, or triacylglyceride) is an ester derived from glycerol and three fatty acids. Triglycerides are the main constituents of body fat in humans and other animals, as well as vegetable fat. They are also present in the blood to enable the bidirectional transference of adipose fat and blood glucose from the liver, and are a major component of human skin oils (Wikipedia). De novo biosynthesis of triglycerides is also known as the phosphatidic acid pathway, and it is mainly associated with the liver and adipose tissue. All membrane-localized enzymes are coloured dark green in the image. First, dihydroxyacetone phosphate (or glycerone phosphate) from glycolysis is used by the cytosolic enzyme glycerol-3-phosphate dehydrogenase [NAD(+)] to synthesize sn-glycerol 3-phosphate. Second, the mitochondrial outer membrane enzyme glycerol-3-phosphate acyltransferase esterifies an acyl-group to the sn-1 position of sn-glycerol 3-phosphate to form 1-acyl-sn-glycerol 3-phosphate (lysophosphatidic acid or LPA). The next three steps are localized to the endoplasmic reticulum membrane. The enzyme 1-acyl-sn-glycerol-3-phosphate acyltransferase converts LPA into phosphatidic acid (1,2-diacyl-sn-glycerol 3-phosphate) by esterifying an acyl-group to the sn-2 position of the glycerol backbone. Next, magnesium-dependent phosphatidate phosphatase catalyzes the conversion of phosphatidic acid into diacylglycerol. Last, the enzyme diacylglycerol O-acyltransferase synthesizes triacylglycerol from diacylglycerol and a fatty acyl-CoA.

## Reactions
1. NADH + Dihydroxyacetone phosphate + Hydrogen Ion => NAD + Glycerol 3-phosphate; enzyme: Glycerol-3-phosphate dehydrogenase [NAD(+)], cytoplasmic (Gpd1)
2. Eicosanoyl-CoA + Glycerol 3-phosphate => Coenzyme A + LPA(20:0/0:0); enzyme: Glycerol-3-phosphate acyltransferase 1, mitochondrial (Gpam)
3. Transport: LPA(20:0/0:0) [Mitochondrial Outer Membrane] => LPA(20:0/0:0) [Endoplasmic Reticulum Membrane]
4. LPA(20:0/0:0) + Anteisoheneicosanoyl-CoA => Coenzyme A + PA(20:0/a-21:0); enzyme: 1-acyl-sn-glycerol-3-phosphate acyltransferase beta (Agpat2)
5. Water + PA(20:0/a-21:0) => DG(20:0/a-21:0/0:0) + Phosphate; enzyme: Phosphatidate phosphatase LPIN1 (Lpin1)
6. Lauroyl-CoA + DG(20:0/a-21:0/0:0) => Coenzyme A + TG(20:0/a-21:0/12:0); enzyme: Diacylglycerol O-acyltransferase 1 (Dgat1)

## Linked pathways
Glycolysis via Dihydroxyacetone phosphate

## Proteins
Diacylglycerol O-acyltransferase 1 (Dgat1, Q9Z2A7); Glycerol-3-phosphate acyltransferase 1, mitochondrial (Gpam, Q61586); Phosphatidate phosphatase LPIN1 (Lpin1, Q91ZP3); 1-acyl-sn-glycerol-3-phosphate acyltransferase beta (Agpat2, Q8K3K7); Glycerol-3-phosphate dehydrogenase [NAD(+)], cytoplasmic (Gpd1, P13707)

## Metabolites
Anteisoheneicosanoyl-CoA; Coenzyme A; DG(20:0/a-21:0/0:0); Dihydroxyacetone phosphate; Eicosanoyl-CoA; Glycerol 3-phosphate; Hydrogen Ion; LPA(20:0/0:0); Lauroyl-CoA; NAD; NADH; PA(20:0/a-21:0); Phosphate; TG(20:0/a-21:0/12:0); Water

## References
PMID 8944226, PMID 3027100, PMID 3755721, PMID 3015943, PMID 11792863, PMID 11138012, PMID 16141072

Pathway: De Novo Triacylglycerol Biosynthesis TG(20:0/a-21:0/12:0) (SMP0102019, PW103059)